modelPtHT (jdtibochab/sensitivityAnalysis): Porphyrin and chlorophyll metabolism
Organism: Phaeodactylum tricornutum CCAP 1055/1
25 reactions and 32 genes.

1. Glutamate-1-semialdehyde aminotransferase (G1SAT_h), EC 5.4.3.8
   5-Amino-4-oxopentanoate ⇌ L-Glutamate 1-semialdehyde  (chloroplast)
   Genes: PHATRDRAFT_36347

2. S-adenosyl-L-methionine:Mg-protoporphyrin IX methyltransferase (MPMT_h)
   S-Adenosyl-L-homocysteine + Magnesium protoporphyrin IX monomethyl ester ⇌ S-Adenosyl-L-methionine + Magnesium protoporphyrin  (chloroplast)
   Genes: chlM

3. Porphobilinogen synthase (PPBNGS_h), EC 4.2.1.24
   2 5-Amino-4-oxopentanoate → H+ + 2 H2O + Porphobilinogen  (chloroplast)
   Genes: PHATRDRAFT_41746

4. Porphobilinogen deaminase (PPBNGD), EC 2.5.1.61, 4.3.1.8
   H2O + 4 Porphobilinogen ⇌ 4 Ammonium + Hydroxymethylbilane  (chloroplast)
   Genes: hemC

5. Uroporphyrinogen III synthase (UPP3S_1), EC 4.2.1.75
   Hydroxymethylbilane → H2O + Uroporphyrinogen III  (chloroplast)
   Genes: HemD

6. Uroporphyrinogen decarboxylase (uroporphyrinogen III) (UPPDC1_1), EC 4.1.1.37
   4 H+ + Uroporphyrinogen III → 4 CO2 + Coproporphyrinogen III  (chloroplast)
   Genes: HemE_2 or HemE_1

7. Coproporphyrinogen III oxidase (O2 required) (CPPPGO_1), EC 1.3.3.3
   2 H+ + 2 O2 + Coproporphyrinogen III → 2 CO2 + 2 Hydrogen peroxide + Protoporphyrinogen IX  (chloroplast)
   Genes: PHATRDRAFT_10640 or HemF_3 or HemF_1

8. Protoporphyrinogen IX oxidase (PPPGO_1), EC 1.3.3.4
   3 O2 + Protoporphyrinogen IX → 3 Hydrogen peroxide + Protoporphyrin  (chloroplast)
   Genes: PPO

9. Ferrochelatase (FCLT_h), EC 4.99.1.1
   Fe2+ + Protoporphyrin → 2 H+ + Protoheme  (chloroplast)
   Genes: PHATRDRAFT_26952

10. Mg-protoporphyrin IX magnesium-lyase (MPML_h), EC 6.6.1.1
   H2O + ATP + Magnesium + Protoporphyrin → 3 H+ + Phosphate + ADP + Magnesium protoporphyrin  (chloroplast)
   Genes: PHATRDRAFT_13265 and PHATRDRAFT_10100 and PHATRDRAFT_33017

11. Glutamyl-tRNA reductase (GLUTRR_1), EC 1.2.1.70
   H+ + NADPH + L-Glutamyl-tRNA(Glu) → NADP+ + L-Glutamate 1-semialdehyde + TRNA (Glu)  (chloroplast)
   Genes: HemA

12. Heme a synthase (mitochondria) (HEMEASM_m)
   H2O + 2 NADP+ + Heme O → 2 H+ + 2 NADPH + Heme A C49H55FeN4O6  (mitochondrion)
   Genes: PHATRDRAFT_21354

13. Ferrocytochrome oxygenase (HOXG_c), EC 1.14.99.3
   2 H+ + 3 O2 + 3 FADH2 + Protoheme → 3 H2O + 3 FAD + Carbon monoxide + Fe2+ + Biliverdin cytosol  (cytosol)
   Genes: (PHATRDRAFT_5902 and PHATRDRAFT_9283) or (PHATRDRAFT_12588 and PHATRDRAFT_9283) or (PHATRDRAFT_5851 and PHATRDRAFT_9283)

14. Uroporphyrinogen decarboxylase (uroporphyrinogen III) (UPPDC1), EC 4.1.1.37
   4 H+ + Uroporphyrinogen III → 4 CO2 + Coproporphyrinogen III  (cytosol)
   Genes: hemE

15. Heme O synthase (HEMEOS), EC 2.5.1.-
   H2O + Farnesyl diphosphate + Protoheme ⇌ Diphosphate + Heme O  (cytosol)
   Genes: PHATRDRAFT_32550

16. 15,16-dihydrobiliverdin:ferredoxin oxidoreductase (DHBILVOX_h)
   2 H+ + 2 Reduced ferredoxin + Biliverdin cytosol → 2 Oxidized ferredoxin + 15,16-Dihydrobiliverdin  (chloroplast)
   Genes: PHATRDRAFT_33770 or PHATRDRAFT_10830

17. Phycoerythrobilin:ferredoxin oxidoreductase (PHYEBILIN_h)
   2 H+ + 2 Reduced ferredoxin + 15,16-Dihydrobiliverdin → 2 Oxidized ferredoxin + (3Z)-Phycoerythrobilin  (chloroplast)
   Genes: HY2

18. Magnesium-protoporphyrin-IX 13-monomethyl ester,NADPH:oxygen oxidoreductase (MPOXR_h)
   3 H+ + 3 NADPH + 3 O2 + Magnesium protoporphyrin IX monomethyl ester → 5 H2O + 3 NADP+ + Divinylprotochlorophyllide a  (chloroplast)

19. Divinylprotochlorophyllide vinyl-reductase (DVPCHLDR)
   H+ + NADPH + Divinylprotochlorophyllide a ⇌ NADP+ + Protochlorophyllide a  (chloroplast)
   Genes: PHATRDRAFT_30690

20. Protochlorophyllide oxidoreductase (light-dependent) (PCHLDOR_h)
   H+ + NADPH + Protochlorophyllide a + Photon → NADP+ + Chlorophyllide a  (chloroplast)
   Genes: PHATRDRAFT_12155 or PHATRDRAFT_43164 or PHATRDRAFT_13001 or PHATRDRAFT_34307

21. Divinyl chlorophyllide vinyl-reductase (DVCHLDR), EC 1.3.1.75
   H+ + NADPH + Divinyl chlorophyllide a ⇌ NADP+ + Chlorophyllide a  (chloroplast)
   Genes: PHATRDRAFT_30690

22. Chlorophyll A synthase (CHLPAS_h)
   Chlorophyllide a + Phytyl diphosphate → Diphosphate + Chlorophyll a  (chloroplast)
   Genes: PHATRDRAFT_12807

23. Chlorophyll C1 synthase (CHLPC1S_h)
   NADP+ + Protochlorophyllide a + Photon → H+ + NADPH + Chlorophyll c1  (chloroplast)

24. Divinylprotochlorophyllide oxidoreductase (light-dependent) (DVPCHLDOR_h)
   H+ + NADPH + Divinylprotochlorophyllide a + Photon → NADP+ + Divinyl chlorophyllide a  (chloroplast)
   Genes: PHATRDRAFT_12155 or PHATRDRAFT_43164 or PHATRDRAFT_13001 or PHATRDRAFT_34307

25. Chlorophyll C2 synthase (CHLPC2S_h)
   NADP+ + Divinylprotochlorophyllide a + Photon → H+ + NADPH + Chlorophyll c2  (chloroplast)